Xylan Metabolism in an organism or community that the file does not name
Subsystem of Strepto (27410/group-assignment-2021-Group-69420-lycopene-production-in-S.cerevisiae), a genome-scale metabolic model of an organism or community that the file does not name. It holds 6 reactions and 3 genes.
The model file names no subsystems; reactions are grouped by the subsystem or pathway that their identifiers have in BiGG, VMH, KEGG or MetaCyc, so a group may be only a fragment of its pathway.

1. Alpha-glucuronidase, de-branching xylan
   H2O + Xylan (4 backbone units, 1 glcur side chain) ⇌ D-Glucuronate + Xylotetraose  (cytosol)

2. Exo-xylosidase
   3 H2O + Xylotetraose ⇌ 4 D-Xylose  (cytosol)
   Genes: WP_011026995.1 or WP_011031033.1

3. Exo-xylosidase
   2 H2O + Xylotriose ⇌ 3 D-Xylose  (cytosol)
   Genes: WP_011026995.1 or WP_011031033.1

4. Exo-xylosidase
   H2O + Xylobiose ⇌ 2 D-Xylose  (cytosol)
   Genes: WP_011026995.1 or WP_011031033.1

5. Xylanase (endo-acting) (extracellular)
   H2O + Xylan (12 backbone units, 3 glcur side chain) → Xylan (4 backbone units, 1 glcur side chain) + Xylan (8 backbone units, 2 glcur side chain)  (extracellular space)
   Genes: WP_011027286.1

6. Xylanase (endo-acting) (extracellular)
   H2O + Xylan (8 backbone units, 2 glcur side chain) → 2 Xylan (4 backbone units, 1 glcur side chain)  (extracellular space)
   Genes: WP_011027286.1